One subsystem of 43771.9 (emmamglass/PATHGENN), a genome-scale metabolic model of Corynebacterium urealyticum: 4 reactions and 3 genes.
The model file names no subsystems; reactions are grouped by the subsystem or pathway that their identifiers have in BiGG, VMH, KEGG or MetaCyc, so a group may be only a fragment of its pathway.
Identifiers like sgl:SG1466 are KEGG genes, often of other species, which seem to stand in for this genome's matching genes.

- 7-8-Diaminononanoate + ATP + CO2 => Dethiobiotin + ADP + Phosphate + 3 H+ in the cytosol. 7,8-Diaminononanoate:carbon-dioxide cyclo-ligase (EC 6.3.3.3), encoded by sgl:SG1466.
- S-Adenosyl-L-methionine + Malonyl-CoA <=> Malonyl-CoA methyl ester + S-Adenosyl-homocysteine in the cytosol. S-Adenosyl-L-Methionine:Malonyl-Coa O-Methyltransferase (EC 2.1.1.197), encoded by mff:MFFC18_50120.
- BIOT + ATP => Biotinyl-5-AMP + PPi in the cytosol. Biotin:CoA ligase (AMP-forming) (EC 6.2.1.11, 6.3.4.10, 6.3.4.11), encoded by cur:cu0452.
- Apo-[carboxylase] + Biotinyl-5-AMP <=> AMP + 2 H+ + Holo-[carboxylase] in the cytosol. Biotinyl-5'-AMP:apo-[carboxylase] ligase (AMP-forming) (EC 6.3.4.10, 6.3.4.11, 6.3.4.15), encoded by cur:cu0452.

Subsystem: Biotin metabolism